Gut microbiome atlas model msp_1458: Pyrimidine metabolism
Organism: [Christensenellaceae] bacterium Phil10 (metagenomic species pangenome msp_1458)
24 reactions.
The model file names no subsystems; reactions are grouped by the subsystem or pathway that their identifiers have in BiGG, VMH, KEGG or MetaCyc, so a group may be only a fragment of its pathway.

1. Cytidine-5'-monophosphate phosphohydrolase (rxn00363), EC 3.1.3.5, 3.1.3.5
   H2O + CMP → Phosphate + H+ + Cytidine  (cytosol)

2. Cytidine:orthophosphate alpha-D-ribosyltransferase (rxn01648), EC 2.4.2.2
   Phosphate + H+ + Cytidine ⇌ Cytosine + Ribose 1-phosphate  (cytosol)

3. Uridine:orthophosphate ribosyltransferase (rxn01366), EC 2.4.2.2, 2.4.2.3
   Phosphate + H+ + Uridine ⇌ Uracil + Ribose 1-phosphate  (cytosol)

4. UMP:pyrophosphate phosphoribosyltransferase (rxn00711), EC 2.4.2.9
   Uracil + PRPP → PPi + UMP  (cytosol)

5. ATP:nucleoside-phosphate phosphotransferase (rxn00119), EC 2.7.4.4, 2.7.4.14, 2.7.4.22, 2.7.4.-
   ATP + UMP ⇌ ADP + UDP  (cytosol)

6. Uridine 5'-monophosphate phosphohydrolase (rxn00708), EC 3.1.3.5, 3.1.3.5
   H2O + UMP → Phosphate + H+ + Uridine  (cytosol)

7. Orotidine-5'-phosphate carboxy-lyase (rxn00710), EC 4.1.1.23
   H+ + Orotidylic acid ⇌ CO2 + UMP  (cytosol)

8. deoxyuridine:orthophosphate 2-deoxy-D-ribosyltransferase (rxn01799), EC 2.4.2.1, 2.4.2.4, 2.4.2.23, 2.4.2.2
   Phosphate + H+ + Deoxyuridine ⇌ Uracil + deoxyribose-1-phosphate  (cytosol)

9. Thymidine:orthophosphate deoxyribosyltransferase (rxn01146), EC 2.4.2.4
   Phosphate + H+ + Thymidine ⇌ Thymine + deoxyribose-1-phosphate  (cytosol)

10. ATP:CMP phosphotransferase (rxn00364), EC 2.7.4.14
   ATP + CMP ⇌ ADP + CDP  (cytosol)

11. UTP:ammonia ligase(ADP-forming) (rxn00410), EC 6.3.4.2
   ATP + NH3 + UTP ⇌ ADP + Phosphate + CTP + 2 H+  (cytosol)

12. UTP:ammonia ligase(ADP-forming) (rxn00412), EC 6.3.4.2
   H2O + ATP + L-Glutamine + UTP → ADP + Phosphate + L-Glutamate + CTP + 2 H+  (cytosol)

13. Carbon-dioxide:L-glutamine amido-ligase (ADP-forming, (rxn00414), EC 6.3.5.5
   H2O + 2 ATP + L-Glutamine + H2CO3 → 2 ADP + Phosphate + L-Glutamate + H+ + Carbamoylphosphate  (cytosol)

14. Carbamoyl-phosphate:L-aspartate carbamoyltransferase (rxn01018), EC 2.1.3.2
   L-Aspartate + Carbamoylphosphate → Phosphate + 2 H+ + N-Carbamoyl-L-aspartate  (cytosol)

15. (S)-Dihydroorotate amidohydrolase (rxn01465), EC 3.5.2.3
   H2O + S-Dihydroorotate ⇌ H+ + N-Carbamoyl-L-aspartate  (cytosol)

16. (S)-Dihydroorotate:(acceptor) oxidoreductase (rxn01361), EC 1.3.1.14, 1.3.99.11, 1.3.3.2
   NADH + H+ + Orotate → NAD + S-Dihydroorotate  (cytosol)

17. Orotidine-5'-phosphate:pyrophosphate phosphoribosyltransferase (rxn01362), EC 2.4.2.10
   PRPP + Orotate → PPi + Orotidylic acid  (cytosol)

18. ATP:dTMP phosphotransferase (rxn01513), EC 2.7.4.12, 2.7.4.9
   ATP + dTMP ⇌ ADP + dTDP  (cytosol)

19. Ribonucleotide reductase: UTP (rxn05236), EC 1.17.4.2
   UTP + trdrd → H2O + dUTP + trdox  (cytosol)

20. dUTP nucleotidohydrolase (rxn01519), EC 3.6.1.19, 3.6.1.23
   H2O + dUTP → PPi + dUMP  (cytosol)

21. ATP:dTMP phosphotransferase (rxn01517), EC 2.7.4.4, 2.7.4.9
   ATP + dUMP ⇌ ADP + dUDP  (cytosol)

22. 5'-nucleotidase (dUMP) (rxn01521), EC 3.1.3.5, 3.1.3.5
   H2O + dUMP → Phosphate + H+ + Deoxyuridine  (cytosol)

23. ATP:deoxyuridine 5'-phosphotransferase (rxn01518), EC 2.7.1.21
   ATP + Deoxyuridine → ADP + dUMP  (cytosol)

24. TRDR (rxn05289), EC 1.6.4.5, 1.8.1.9
   NADP + trdrd → NADPH + H+ + trdox  (cytosol)